modelSCE_hLF (edkerk/pcSecYeastSpecies): Reactions with no subsystem (part 56 of 120)
Organism: Saccharomyces cerevisiae S288C
21266 reactions and 874 genes.

12221. cis-prenyltransferase step 14
   diphosphate + heptadecaprenyl diphosphate => isopentenyl diphosphate + hexadecaprenyl diphosphate  (lipid particle)
   Genes: RER2

12222. cis-prenyltransferase step 14
   isopentenyl diphosphate + hexadecaprenyl diphosphate => diphosphate + heptadecaprenyl diphosphate  (lipid particle)
   Genes: SRT1

12223. cis-prenyltransferase step 14
   diphosphate + heptadecaprenyl diphosphate => isopentenyl diphosphate + hexadecaprenyl diphosphate  (lipid particle)
   Genes: SRT1

12224. cis-prenyltransferase step 01
   farnesyl diphosphate + isopentenyl diphosphate => diphosphate + geranylgeranyl diphosphate  (lipid particle)
   Genes: SRT1

12225. cis-prenyltransferase step 02
   geranylgeranyl diphosphate + isopentenyl diphosphate => diphosphate + pentaprenyl diphosphate  (lipid particle)
   Genes: SRT1

12226. cis-prenyltransferase step 03
   isopentenyl diphosphate + pentaprenyl diphosphate => diphosphate + hexaprenyl diphosphate  (lipid particle)
   Genes: SRT1

12227. cis-prenyltransferase step 04
   isopentenyl diphosphate + hexaprenyl diphosphate => diphosphate + heptaprenyl diphosphate  (lipid particle)
   Genes: SRT1

12228. cis-prenyltransferase step 05
   isopentenyl diphosphate + heptaprenyl diphosphate => diphosphate + octaprenyl diphosphate  (lipid particle)
   Genes: SRT1

12229. cis-prenyltransferase step 06
   isopentenyl diphosphate + octaprenyl diphosphate => diphosphate + nonaprenyl diphosphate  (lipid particle)
   Genes: SRT1

12230. cis-prenyltransferase step 07
   isopentenyl diphosphate + nonaprenyl diphosphate => diphosphate + decaprenyl diphosphate  (lipid particle)
   Genes: SRT1

12231. cis-prenyltransferase step 08
   isopentenyl diphosphate + decaprenyl diphosphate => diphosphate + undecaprenyl diphosphate  (lipid particle)
   Genes: SRT1

12232. cis-prenyltransferase step 09
   isopentenyl diphosphate + undecaprenyl diphosphate => diphosphate + dodecaprenyl diphosphate  (lipid particle)
   Genes: SRT1

12233. cis-prenyltransferase step 10
   isopentenyl diphosphate + dodecaprenyl diphosphate => diphosphate + tridecaprenyl diphosphate  (lipid particle)
   Genes: SRT1

12234. cis-prenyltransferase step 11
   isopentenyl diphosphate + tridecaprenyl diphosphate => diphosphate + tetradecaprenyl diphosphate  (lipid particle)
   Genes: SRT1

12235. cis-prenyltransferase step 12
   isopentenyl diphosphate + tetradecaprenyl diphosphate => diphosphate + pentadecaprenyl diphosphate  (lipid particle)
   Genes: SRT1

12236. cis-prenyltransferase step 13
   isopentenyl diphosphate + pentadecaprenyl diphosphate => diphosphate + hexadecaprenyl diphosphate  (lipid particle)
   Genes: SRT1

12237. cis-prenyltransferase step 15
   isopentenyl diphosphate + heptadecaprenyl diphosphate => diphosphate + octadecaprenyl diphosphate  (lipid particle)
   Genes: RER2

12238. cis-prenyltransferase step 15
   diphosphate + octadecaprenyl diphosphate => isopentenyl diphosphate + heptadecaprenyl diphosphate  (lipid particle)
   Genes: RER2

12239. cis-prenyltransferase step 15
   isopentenyl diphosphate + heptadecaprenyl diphosphate => diphosphate + octadecaprenyl diphosphate  (lipid particle)
   Genes: SRT1

12240. cis-prenyltransferase step 15
   diphosphate + octadecaprenyl diphosphate => isopentenyl diphosphate + heptadecaprenyl diphosphate  (lipid particle)
   Genes: SRT1

12241. cis-prenyltransferase step 16
   isopentenyl diphosphate + octadecaprenyl diphosphate => diphosphate + nonadecaprenyl diphosphate  (lipid particle)
   Genes: RER2

12242. cis-prenyltransferase step 17
   isopentenyl diphosphate + nonadecaprenyl diphosphate => diphosphate + icosaprenyl diphosphate  (lipid particle)
   Genes: RER2

12243. cis-prenyltransferase step 18
   isopentenyl diphosphate + icosaprenyl diphosphate => diphosphate + henicosaprenyl diphosphate  (lipid particle)
   Genes: RER2

12244. cis-prenyltransferase step 19
   isopentenyl diphosphate + henicosaprenyl diphosphate => diphosphate + docosaprenyl diphosphate  (lipid particle)
   Genes: RER2

12245. cis-prenyltransferase step 19
   isopentenyl diphosphate + henicosaprenyl diphosphate => diphosphate + docosaprenyl diphosphate  (lipid particle)
   Genes: SRT1

12246. cis-prenyltransferase step 18
   isopentenyl diphosphate + icosaprenyl diphosphate => diphosphate + henicosaprenyl diphosphate  (lipid particle)
   Genes: SRT1

12247. cis-prenyltransferase step 17
   isopentenyl diphosphate + nonadecaprenyl diphosphate => diphosphate + icosaprenyl diphosphate  (lipid particle)
   Genes: SRT1

12248. cis-prenyltransferase step 16
   isopentenyl diphosphate + octadecaprenyl diphosphate => diphosphate + nonadecaprenyl diphosphate  (lipid particle)
   Genes: SRT1

12249. glycerol-3-phosphate dehydrogenase (fad)
   FAD + glycerol 3-phosphate => FADH2 + dihydroxyacetone phosphate  (mitochondrion)
   Genes: GUT2

12250. glycerol-3-phosphate dehydrogenase (NAD)
   H+ + NADH + dihydroxyacetone phosphate => NAD + glycerol 3-phosphate  (mitochondrion)
   Genes: GPD2

12251. hydrogen peroxide reductase (thioredoxin)
   hydrogen peroxide + TRX1 => 2 H2O + TRX1 disulphide  (mitochondrion)
   Genes: PRX1 and TRX3

12252. thioredoxin reductase (NADPH)
   H+ + NADPH + TRX1 disulphide => NADP(+) + TRX1  (mitochondrion)
   Genes: TRX3 and TRR2

12253. thioredoxin reductase (NADPH)
   H+ + NADPH + TRX1 disulphide => NADP(+) + TRX1  (mitochondrion)
   Genes: TRX3 and GLR1

12254. isocitrate dehydrogenase (NADP+), peroxisomal
   isocitrate + NADP(+) => 2-oxoglutarate + CO2 + NADPH  (peroxisome)
   Genes: IDP3

12255. itaconate-CoA ligase (ADP-forming)
   ATP + CoA + itaconate => phosphate + ADP + itaconyl-CoA  (mitochondrion)
   Genes: LSC2 and LSC1

12256. itaconate-CoA ligase (ADP-forming)
   phosphate + ADP + itaconyl-CoA => ATP + CoA + itaconate  (mitochondrion)
   Genes: LSC2 and LSC1

12257. L-1-pyrroline-3-hydroxy-5-carboxylate dehydrogenase
   2 H2O + NAD + 1-pyrroline-3-hydroxy-5-carboxylic acid => H+ + NADH + erythro-4-hydroxy-L-glutamic acid  (mitochondrion)
   Genes: PUT2

12258. L-1-pyrroline-3-hydroxy-5-carboxylate dehydrogenase
   H+ + NADH + erythro-4-hydroxy-L-glutamic acid => 2 H2O + NAD + 1-pyrroline-3-hydroxy-5-carboxylic acid  (mitochondrion)
   Genes: PUT2

12259. L-1-pyrroline-3-hydroxy-5-carboxylate spontaneous conversion to L-4-hydroxyglutamate semialdehyde
   H+ + H2O + 1-pyrroline-3-hydroxy-5-carboxylic acid => L-4-hydroxyglutamic semialdehyde  (mitochondrion)

12260. L-4-hydroxyglutamate semialdehyde dehydrogenase
   H2O + NAD + L-4-hydroxyglutamic semialdehyde => 2 H+ + NADH + erythro-4-hydroxy-L-glutamic acid  (mitochondrion)
   Genes: PUT2

12261. L-4-hydroxyglutamate semialdehyde dehydrogenase
   2 H+ + NADH + erythro-4-hydroxy-L-glutamic acid => H2O + NAD + L-4-hydroxyglutamic semialdehyde  (mitochondrion)
   Genes: PUT2

12262. leukotriene A4 hydrolase
   H2O + leukotriene A4 => (5S,6S)-di-HETE  (cytoplasm)
   Genes: LAP2

12263. leukotriene A4 hydrolase
   (5S,6S)-di-HETE => H2O + leukotriene A4  (cytoplasm)
   Genes: LAP2

12264. leukotriene A4 hydrolase
   H2O + leukotriene A4 => Delta(6)-trans,Delta(8)-cis-leukotriene B4  (cytoplasm)
   Genes: LAP2

12265. leukotriene A4 hydrolase
   Delta(6)-trans,Delta(8)-cis-leukotriene B4 => H2O + leukotriene A4  (cytoplasm)
   Genes: LAP2

12266. leukotriene A4 hydrolase
   H2O + leukotriene A4 => leukotriene B4  (cytoplasm)
   Genes: LAP2

12267. leukotriene A4 hydrolase
   leukotriene B4 => H2O + leukotriene A4  (cytoplasm)
   Genes: LAP2

12268. leukotriene A4 hydrolase
   H2O + leukotriene A4 => (5S,6S)-di-HETE  (nucleus)
   Genes: LAP2

12269. leukotriene A4 hydrolase
   (5S,6S)-di-HETE => H2O + leukotriene A4  (nucleus)
   Genes: LAP2

12270. leukotriene A4 hydrolase
   H2O + leukotriene A4 => Delta(6)-trans,Delta(8)-cis-leukotriene B4  (nucleus)
   Genes: LAP2

12271. leukotriene A4 hydrolase
   Delta(6)-trans,Delta(8)-cis-leukotriene B4 => H2O + leukotriene A4  (nucleus)
   Genes: LAP2

12272. leukotriene A4 hydrolase
   H2O + leukotriene A4 => leukotriene B4  (nucleus)
   Genes: LAP2

12273. leukotriene A4 hydrolase
   leukotriene B4 => H2O + leukotriene A4  (nucleus)
   Genes: LAP2

12274. NAD synthase
   ATP + H2O + deamido-NAD(+) + L-glutamine => AMP + diphosphate + H+ + NAD + L-glutamate  (nucleus)
   Genes: QNS1

12275. NAD synthase
   AMP + diphosphate + H+ + NAD + L-glutamate => ATP + H2O + deamido-NAD(+) + L-glutamine  (nucleus)
   Genes: QNS1

12276. guanosine phosphorylase
   phosphate + guanosine => alpha-D-ribose 1-phosphate(2-) + guanine  (mitochondrion)
   Genes: PNP1

12277. guanosine phosphorylase
   alpha-D-ribose 1-phosphate(2-) + guanine => phosphate + guanosine  (mitochondrion)
   Genes: PNP1

12278. elongase I (3-oxotetradecanoyl-CoA)
   lauroyl-CoA + malonyl-CoA + H+ => CoA + CO2 + 3-oxotetradecanoyl-CoA  (endoplasmic reticulum membrane)
   Genes: ELO1

12279. B-ketoacyl-CoA reductase ((S)-3-hydroxytetradecanoyl-CoA)
   H+ + 3-oxotetradecanoyl-CoA + NADPH => NADP(+) + (S)-3-hydroxytetradecanoyl-CoA  (endoplasmic reticulum membrane)
   Genes: IFA38

12280. B-hydroxyacyl-CoA dehydratase (trans-tetradec-2-enoyl-CoA)
   (S)-3-hydroxytetradecanoyl-CoA => H2O + trans-tetradec-2-enoyl-CoA  (endoplasmic reticulum membrane)
   Genes: PHS1

12281. B-hydroxyacyl-CoA dehydratase (trans-tetradec-2-enoyl-CoA)
   H2O + trans-tetradec-2-enoyl-CoA => (S)-3-hydroxytetradecanoyl-CoA  (endoplasmic reticulum membrane)
   Genes: PHS1

12282. trans-2-enoyl-CoA reductase (n-C14:0CoA)
   H+ + NADPH + trans-tetradec-2-enoyl-CoA => myristoyl-CoA + NADP(+)  (endoplasmic reticulum membrane)
   Genes: TSC13

12283. elongase I (3-oxopalmitoyl-CoA)
   malonyl-CoA + H+ + myristoyl-CoA => CoA + CO2 + 3-oxopalmitoyl-CoA  (endoplasmic reticulum membrane)
   Genes: ELO1

12284. B-ketoacyl-CoA reductase ((S)-3-hydroxypalmitoyl-CoA)
   H+ + 3-oxopalmitoyl-CoA + NADPH => NADP(+) + (S)-3-hydroxypalmitoyl-CoA  (endoplasmic reticulum membrane)
   Genes: IFA38

12285. B-hydroxyacyl-CoA dehydratase (trans-hexadec-2-enoyl-CoA)
   (S)-3-hydroxypalmitoyl-CoA => H2O + trans-hexadec-2-enoyl-CoA  (endoplasmic reticulum membrane)
   Genes: PHS1

12286. B-hydroxyacyl-CoA dehydratase (trans-hexadec-2-enoyl-CoA)
   H2O + trans-hexadec-2-enoyl-CoA => (S)-3-hydroxypalmitoyl-CoA  (endoplasmic reticulum membrane)
   Genes: PHS1

12287. trans-2-enoyl-CoA reductase (n-C16:0CoA)
   H+ + NADPH + trans-hexadec-2-enoyl-CoA => palmitoyl-CoA + NADP(+)  (endoplasmic reticulum membrane)
   Genes: TSC13

12288. fatty-acid--CoA ligase (tetradecanoate), ER membrane
   myristoyl-CoA + AMP + diphosphate => CoA + ATP + myristate  (endoplasmic reticulum membrane)
   Genes: FAA4

12289. fatty-acid--CoA ligase (tetradecanoate), ER membrane
   CoA + ATP + myristate => myristoyl-CoA + AMP + diphosphate  (endoplasmic reticulum membrane)
   Genes: FAA4

12290. fatty-acid--CoA ligase (tetradecanoate), ER membrane
   myristoyl-CoA + AMP + diphosphate => CoA + ATP + myristate  (endoplasmic reticulum membrane)
   Genes: FAA1

12291. fatty-acid--CoA ligase (tetradecanoate), ER membrane
   CoA + ATP + myristate => myristoyl-CoA + AMP + diphosphate  (endoplasmic reticulum membrane)
   Genes: FAA1

12292. fatty-acid--CoA ligase (dodecanoate), ER membrane
   CoA + ATP + laurate => lauroyl-CoA + AMP + diphosphate  (endoplasmic reticulum membrane)
   Genes: FAA1

12293. fatty-acid--CoA ligase (dodecanoate), ER membrane
   lauroyl-CoA + AMP + diphosphate => CoA + ATP + laurate  (endoplasmic reticulum membrane)
   Genes: FAA1

12294. fatty-acid--CoA ligase (dodecanoate), lipid particle
   CoA + ATP + laurate => diphosphate + AMP + lauroyl-CoA  (lipid particle)
   Genes: FAA1

12295. fatty-acid--CoA ligase (dodecanoate), lipid particle
   diphosphate + AMP + lauroyl-CoA => CoA + ATP + laurate  (lipid particle)
   Genes: FAA1

12296. fatty-acid--CoA ligase (tetradecanoate), lipid particle
   CoA + ATP + myristate => diphosphate + AMP + myristoyl-CoA  (lipid particle)
   Genes: FAA4

12297. fatty-acid--CoA ligase (tetradecanoate), lipid particle
   diphosphate + AMP + myristoyl-CoA => CoA + ATP + myristate  (lipid particle)
   Genes: FAA4

12298. fatty-acid--CoA ligase (tetradecanoate), lipid particle
   CoA + ATP + myristate => diphosphate + AMP + myristoyl-CoA  (lipid particle)
   Genes: FAA1

12299. fatty-acid--CoA ligase (tetradecanoate), lipid particle
   diphosphate + AMP + myristoyl-CoA => CoA + ATP + myristate  (lipid particle)
   Genes: FAA1

12300. fatty-acid--CoA ligase (hexadecenoate), peroxisome
   CoA + ATP + palmitoleate => AMP + diphosphate + palmitoleoyl-CoA(4-)  (peroxisome)
   Genes: FAA2

12301. fatty-acid--CoA ligase (hexadecenoate), peroxisome
   AMP + diphosphate + palmitoleoyl-CoA(4-) => CoA + ATP + palmitoleate  (peroxisome)
   Genes: FAA2

12302. peroxisomal acyl-CoA thioesterase (16:1)
   H2O + palmitoleoyl-CoA(4-) => H+ + CoA + palmitoleate  (peroxisome)
   Genes: TES1

12303. acyl-CoA oxidase (palmitoleoyl-CoA)
   oxygen + palmitoleoyl-CoA(4-) => hydrogen peroxide + trans-2,cis-9-hexadecadienoyl-CoA  (peroxisome)
   Genes: POX1

12304. 2-enoyl-CoA hydratase (3-hydroxy-cis-hexadec-9-enoyl-CoA)
   H2O + trans-2,cis-9-hexadecadienoyl-CoA => (R)-3-hydroxy-cis-hexadec-9-enoyl-CoA  (peroxisome)
   Genes: FOX2

12305. 3-hydroxyacyl-CoA dehydrogenase (3-oxo-cis-hexadec-9-enoyl-CoA)
   NAD + (R)-3-hydroxy-cis-hexadec-9-enoyl-CoA => H+ + NADH + 3-oxo-cis-hexadec-9-enoyl-CoA  (peroxisome)
   Genes: FOX2

12306. acetyl-CoA C-acyltransferase (cis-tetradec-7-enoyl-CoA)
   CoA + 3-oxo-cis-hexadec-9-enoyl-CoA => acetyl-CoA + cis-tetradec-7-enoyl-CoA  (peroxisome)
   Genes: POT1

12307. acyl-CoA oxidase (cis-tetradec-7-enoyl-CoA)
   oxygen + cis-tetradec-7-enoyl-CoA => hydrogen peroxide + trans-2,cis-7-tetradecadienoyl-CoA  (peroxisome)
   Genes: POX1

12308. 2-enoyl-CoA hydratase (3-hydroxy-cis-tetradec-7-enoyl-CoA)
   H2O + trans-2,cis-7-tetradecadienoyl-CoA => (R)-3-hydroxy-cis-tetradec-7-enoyl-CoA  (peroxisome)
   Genes: FOX2

12309. 3-hydroxyacyl-CoA dehydrogenase (3-oxo-cis-tetradec-7-enoyl-CoA)
   NAD + (R)-3-hydroxy-cis-tetradec-7-enoyl-CoA => H+ + NADH + 3-oxo-cis-tetradec-7-enoyl-CoA  (peroxisome)
   Genes: FOX2

12310. acetyl-CoA C-acyltransferase (cis-dodec-5-enoyl-CoA)
   CoA + 3-oxo-cis-tetradec-7-enoyl-CoA => acetyl-CoA + cis-dodec-5-enoyl-CoA  (peroxisome)
   Genes: POT1

12311. acyl-CoA oxidase (cis-dodec-5-enoyl-CoA)
   oxygen + cis-dodec-5-enoyl-CoA => hydrogen peroxide + trans-2,cis-5-dodecadienoyl-CoA  (peroxisome)
   Genes: POX1

12312. 2-enoyl-CoA hydratase (3-hydroxy-cis-dodec-5-enoyl-CoA)
   H2O + trans-2,cis-5-dodecadienoyl-CoA => (R)-3-hydroxy-cis-dodec-5-enoyl-CoA  (peroxisome)
   Genes: FOX2

12313. 3-hydroxyacyl-CoA dehydrogenase (3-oxo-cis-dodec-5-enoyl-CoA)
   NAD + (R)-3-hydroxy-cis-dodec-5-enoyl-CoA => H+ + NADH + 3-oxo-cis-dodec-5-enoyl-CoA  (peroxisome)
   Genes: FOX2

12314. acetyl-CoA C-acyltransferase (cis-dec-3-enoyl-CoA)
   CoA + 3-oxo-cis-dodec-5-enoyl-CoA => acetyl-CoA + cis-dec-3-enoyl-CoA  (peroxisome)
   Genes: POT1

12315. delta3,delta2-enoyl-CoA isomerase (cis-dec-3-enoyl-CoA)
   cis-dec-3-enoyl-CoA => trans-dec-2-enoyl-CoA  (peroxisome)
   Genes: ECI1

12316. delta3,delta2-enoyl-CoA isomerase (trans-2,cis-5-dodecadienoyl-CoA)
   trans-2,cis-5-dodecadienoyl-CoA => trans-3,cis-5-dodecadienoyl-CoA  (peroxisome)
   Genes: ECI1

12317. delta(3,5)-delta(2,4)-dienoyl-CoA isomerase (trans-3,cis-5-dodecadienoyl-CoA)
   trans-3,cis-5-dodecadienoyl-CoA => trans-2,trans-4-dodecadienoyl-CoA  (peroxisome)
   Genes: DCI1

12318. 2,4-dienoyl-CoA reductase (trans-2,trans-4-dodecadienoyl-CoA)
   H+ + NADPH + trans-2,trans-4-dodecadienoyl-CoA => NADP(+) + trans-dodec-3-enoyl-CoA  (peroxisome)
   Genes: SPS19

12319. delta3,delta2-enoyl-CoA isomerase (trans-dodec-3-enoyl-CoA)
   trans-dodec-3-enoyl-CoA => trans-dodec-2-enoyl-CoA  (peroxisome)
   Genes: ECI1

12320. fatty-acid--CoA ligase (octadecenoate), peroxisome
   CoA + ATP + oleate => AMP + diphosphate + oleoyl-CoA  (peroxisome)
   Genes: FAA2

12321. fatty-acid--CoA ligase (octadecenoate), peroxisome
   AMP + diphosphate + oleoyl-CoA => CoA + ATP + oleate  (peroxisome)
   Genes: FAA2

12322. peroxisomal acyl-CoA thioesterase (18:1)
   H2O + oleoyl-CoA => H+ + CoA + oleate  (peroxisome)
   Genes: TES1

12323. acyl-CoA oxidase (oleoyl-CoA)
   oxygen + oleoyl-CoA => hydrogen peroxide + trans-2,cis-9-octadecadienoyl-CoA  (peroxisome)
   Genes: POX1

12324. 2-enoyl-CoA hydratase (3-hydroxy-cis-octadec-9-enoyl-CoA)
   H2O + trans-2,cis-9-octadecadienoyl-CoA => (R)-3-hydroxy-cis-octadec-9-enoyl-CoA  (peroxisome)
   Genes: FOX2

12325. 3-hydroxyacyl-CoA dehydrogenase (3-oxo-cis-octadec-9-enoyl-CoA)
   NAD + (R)-3-hydroxy-cis-octadec-9-enoyl-CoA => H+ + NADH + 3-oxo-cis-octadec-9-enoyl-CoA  (peroxisome)
   Genes: FOX2

12326. acetyl-CoA C-acyltransferase (cis-hexadec-7-enoyl-CoA)
   CoA + 3-oxo-cis-octadec-9-enoyl-CoA => acetyl-CoA + cis-hexadec-7-enoyl-CoA  (peroxisome)
   Genes: POT1

12327. acyl-CoA oxidase (cis-hexadec-7-enoyl-CoA)
   oxygen + cis-hexadec-7-enoyl-CoA => hydrogen peroxide + trans-2,cis-7-hexadecadienoyl-CoA  (peroxisome)
   Genes: POX1

12328. 2-enoyl-CoA hydratase (3-hydroxy-cis-hexadec-7-enoyl-CoA)
   H2O + trans-2,cis-7-hexadecadienoyl-CoA => (R)-3-hydroxy-cis-hexadec-7-enoyl-CoA  (peroxisome)
   Genes: FOX2

12329. 3-hydroxyacyl-CoA dehydrogenase (3-oxo-cis-hexadec-7-enoyl-CoA)
   NAD + (R)-3-hydroxy-cis-hexadec-7-enoyl-CoA => H+ + NADH + 3-oxo-cis-hexadec-7-enoyl-CoA  (peroxisome)
   Genes: FOX2

12330. acetyl-CoA C-acyltransferase (cis-tetradec-5-enoyl-CoA)
   CoA + 3-oxo-cis-hexadec-7-enoyl-CoA => acetyl-CoA + cis-tetradec-5-enoyl-CoA  (peroxisome)
   Genes: POT1

12331. acyl-CoA oxidase (cis-tetradec-5-enoyl-CoA)
   oxygen + cis-tetradec-5-enoyl-CoA => hydrogen peroxide + trans-2,cis-5-tetradecadienoyl-CoA  (peroxisome)
   Genes: POX1

12332. 2-enoyl-CoA hydratase (3-hydroxy-cis-tetradec-5-enoyl-CoA)
   H2O + trans-2,cis-5-tetradecadienoyl-CoA => (R)-3-hydroxy-cis-tetradec-5-enoyl-CoA  (peroxisome)
   Genes: FOX2

12333. 3-hydroxyacyl-CoA dehydrogenase (3-oxo-cis-tetradec-5-enoyl-CoA)
   NAD + (R)-3-hydroxy-cis-tetradec-5-enoyl-CoA => H+ + NADH + 3-oxo-cis-tetradec-5-enoyl-CoA  (peroxisome)
   Genes: FOX2

12334. acetyl-CoA C-acyltransferase (cis-dodec-3-enoyl-CoA)
   CoA + 3-oxo-cis-tetradec-5-enoyl-CoA => acetyl-CoA + cis-dodec-3-enoyl-CoA  (peroxisome)
   Genes: POT1

12335. delta3,delta2-enoyl-CoA isomerase (cis-dodec-3-enoyl-CoA)
   cis-dodec-3-enoyl-CoA => trans-dodec-2-enoyl-CoA  (peroxisome)
   Genes: ECI1

12336. delta3,delta2-enoyl-CoA isomerase (trans-2,cis-5-tetradecadienoyl-CoA)
   trans-2,cis-5-tetradecadienoyl-CoA => trans-3,cis-5-tetradecadienoyl-CoA  (peroxisome)
   Genes: ECI1

12337. delta(3,5)-delta(2,4)-dienoyl-CoA isomerase (trans-3,cis-5-tetradecadienoyl-CoA)
   trans-3,cis-5-tetradecadienoyl-CoA => trans-2,trans-4-tetradecadienoyl-CoA  (peroxisome)
   Genes: DCI1

12338. 2,4-dienoyl-CoA reductase (trans-2,trans-4-tetradecadienoyl-CoA)
   H+ + NADPH + trans-2,trans-4-tetradecadienoyl-CoA => NADP(+) + trans-tetradec-3-enoyl-CoA  (peroxisome)
   Genes: SPS19

12339. delta3,delta2-enoyl-CoA isomerase (trans-tetradec-3-enoyl-CoA)
   trans-tetradec-3-enoyl-CoA => trans-tetradec-2-enoyl-CoA  (peroxisome)
   Genes: ECI1

12340. fatty-acid--CoA ligase (arachidate), cell envelope
   ATP + CoA + arachidate => AMP + diphosphate + icosanoyl-CoA  (cell envelope)
   Genes: FAA3

12341. fatty-acid--CoA ligase (arachidate), cell envelope
   AMP + diphosphate + icosanoyl-CoA => ATP + CoA + arachidate  (cell envelope)
   Genes: FAA3

12342. fatty-acid--CoA ligase (behenate), cell envelope
   ATP + CoA + behenate => AMP + diphosphate + docosanoyl-CoA  (cell envelope)
   Genes: FAA3

12343. fatty-acid--CoA ligase (behenate), cell envelope
   AMP + diphosphate + docosanoyl-CoA => ATP + CoA + behenate  (cell envelope)
   Genes: FAA3

12344. fatty-acid--CoA ligase (lignoceric acid), cell envelope
   ATP + CoA + lignoceric acid => AMP + diphosphate + tetracosanoyl-CoA  (cell envelope)
   Genes: FAA3

12345. fatty-acid--CoA ligase (lignoceric acid), cell envelope
   AMP + diphosphate + tetracosanoyl-CoA => ATP + CoA + lignoceric acid  (cell envelope)
   Genes: FAA3

12346. fatty-acid--CoA ligase (cerotic acid), cell envelope
   ATP + CoA + cerotic acid => AMP + diphosphate + hexacosanoyl-CoA  (cell envelope)
   Genes: FAA3

12347. fatty-acid--CoA ligase (cerotic acid), cell envelope
   AMP + diphosphate + hexacosanoyl-CoA => ATP + CoA + cerotic acid  (cell envelope)
   Genes: FAA3

12348. fatty-acid--CoA ligase (behenate), lipid particle
   CoA + ATP + behenate => diphosphate + AMP + docosanoyl-CoA  (lipid particle)
   Genes: FAT1

12349. fatty-acid--CoA ligase (behenate), lipid particle
   diphosphate + AMP + docosanoyl-CoA => CoA + ATP + behenate  (lipid particle)
   Genes: FAT1

12350. fatty-acid--CoA ligase (lignoceric acid), lipid particle
   CoA + ATP + lignoceric acid => diphosphate + AMP + tetracosanoyl-CoA  (lipid particle)
   Genes: FAT1

12351. fatty-acid--CoA ligase (lignoceric acid), lipid particle
   diphosphate + AMP + tetracosanoyl-CoA => CoA + ATP + lignoceric acid  (lipid particle)
   Genes: FAT1

12352. PA phosphatase (1-16:0, 2-16:1), vacuolar membrane
   phosphatidate (1-16:0, 2-16:1) + H2O => phosphate + diglyceride (1-16:0, 2-16:1)  (vacuolar membrane)
   Genes: DPP1

12353. PA phosphatase (1-16:0, 2-18:1), vacuolar membrane
   H2O + phosphatidate (1-16:0, 2-18:1) => phosphate + diglyceride (1-16:0, 2-18:1)  (vacuolar membrane)
   Genes: DPP1

12354. PA phosphatase (1-16:1, 2-16:1), vacuolar membrane
   H2O + phosphatidate (1-16:1, 2-16:1) => phosphate + diglyceride (1-16:1, 2-16:1)  (vacuolar membrane)
   Genes: DPP1

12355. PA phosphatase (1-16:1, 2-18:1), vacuolar membrane
   H2O + phosphatidate (1-16:1, 2-18:1) => phosphate + diglyceride (1-16:1, 2-18:1)  (vacuolar membrane)
   Genes: DPP1

12356. PA phosphatase (1-18:0, 2-16:1), vacuolar membrane
   H2O + phosphatidate (1-18:0, 2-16:1) => phosphate + diglyceride (1-18:0, 2-16:1)  (vacuolar membrane)
   Genes: DPP1

12357. PA phosphatase (1-18:0, 2-18:1), vacuolar membrane
   H2O + phosphatidate (1-18:0, 2-18:1) => phosphate + diglyceride (1-18:0, 2-18:1)  (vacuolar membrane)
   Genes: DPP1

12358. PA phosphatase (1-18:1, 2-16:1), vacuolar membrane
   H2O + phosphatidate (1-18:1, 2-16:1) => phosphate + diglyceride (1-18:1, 2-16:1)  (vacuolar membrane)
   Genes: DPP1

12359. PA phosphatase (1-18:1, 2-18:1), vacuolar membrane
   H2O + phosphatidate (1-18:1, 2-18:1) => phosphate + diglyceride (1-18:1, 2-18:1)  (vacuolar membrane)
   Genes: DPP1

12360. PA phosphatase (1-16:0, 2-16:1), Golgi membrane
   phosphatidate (1-16:0, 2-16:1) + H2O => phosphate + diglyceride (1-16:0, 2-16:1)  (Golgi membrane)
   Genes: LPP1

12361. PA phosphatase (1-16:0, 2-18:1), Golgi membrane
   H2O + phosphatidate (1-16:0, 2-18:1) => phosphate + diglyceride (1-16:0, 2-18:1)  (Golgi membrane)
   Genes: LPP1

12362. PA phosphatase (1-16:1, 2-16:1), Golgi membrane
   H2O + phosphatidate (1-16:1, 2-16:1) => phosphate + diglyceride (1-16:1, 2-16:1)  (Golgi membrane)
   Genes: LPP1

12363. PA phosphatase (1-16:1, 2-18:1), Golgi membrane
   H2O + phosphatidate (1-16:1, 2-18:1) => phosphate + diglyceride (1-16:1, 2-18:1)  (Golgi membrane)
   Genes: LPP1

12364. PA phosphatase (1-18:0, 2-16:1), Golgi membrane
   H2O + phosphatidate (1-18:0, 2-16:1) => phosphate + diglyceride (1-18:0, 2-16:1)  (Golgi membrane)
   Genes: LPP1

12365. PA phosphatase (1-18:0, 2-18:1), Golgi membrane
   H2O + phosphatidate (1-18:0, 2-18:1) => phosphate + diglyceride (1-18:0, 2-18:1)  (Golgi membrane)
   Genes: LPP1

12366. PA phosphatase (1-18:1, 2-16:1), Golgi membrane
   H2O + phosphatidate (1-18:1, 2-16:1) => phosphate + diglyceride (1-18:1, 2-16:1)  (Golgi membrane)
   Genes: LPP1

12367. PA phosphatase (1-18:1, 2-18:1), Golgi membrane
   H2O + phosphatidate (1-18:1, 2-18:1) => phosphate + diglyceride (1-18:1, 2-18:1)  (Golgi membrane)
   Genes: LPP1

12368. CDP-diacylglycerol synthase (1-16:0, 2-16:1), mitochondrial membrane
   phosphatidate (1-16:0, 2-16:1) + CTP + H+ => diphosphate + CDP-diacylglycerol (1-16:0, 2-16:1)  (mitochondrial membrane)
   Genes: CDS1

12369. CDP-diacylglycerol synthase (1-16:0, 2-16:1), mitochondrial membrane
   diphosphate + CDP-diacylglycerol (1-16:0, 2-16:1) => phosphatidate (1-16:0, 2-16:1) + CTP + H+  (mitochondrial membrane)
   Genes: CDS1

12370. CDP-diacylglycerol synthase (1-16:1, 2-16:1), mitochondrial membrane
   CTP + H+ + phosphatidate (1-16:1, 2-16:1) => diphosphate + CDP-diacylglycerol (1-16:1, 2-16:1)  (mitochondrial membrane)
   Genes: CDS1

12371. CDP-diacylglycerol synthase (1-16:1, 2-16:1), mitochondrial membrane
   diphosphate + CDP-diacylglycerol (1-16:1, 2-16:1) => CTP + H+ + phosphatidate (1-16:1, 2-16:1)  (mitochondrial membrane)
   Genes: CDS1

12372. CDP-diacylglycerol synthase (1-18:0, 2-16:1), mitochondrial membrane
   CTP + H+ + phosphatidate (1-18:0, 2-16:1) => diphosphate + CDP-diacylglycerol (1-18:0, 2-16:1)  (mitochondrial membrane)
   Genes: CDS1

12373. CDP-diacylglycerol synthase (1-18:0, 2-16:1), mitochondrial membrane
   diphosphate + CDP-diacylglycerol (1-18:0, 2-16:1) => CTP + H+ + phosphatidate (1-18:0, 2-16:1)  (mitochondrial membrane)
   Genes: CDS1

12374. CDP-diacylglycerol synthase (1-18:1, 2-16:1), mitochondrial membrane
   CTP + H+ + phosphatidate (1-18:1, 2-16:1) => diphosphate + CDP-diacylglycerol (1-18:1, 2-16:1)  (mitochondrial membrane)
   Genes: CDS1

12375. CDP-diacylglycerol synthase (1-18:1, 2-16:1), mitochondrial membrane
   diphosphate + CDP-diacylglycerol (1-18:1, 2-16:1) => CTP + H+ + phosphatidate (1-18:1, 2-16:1)  (mitochondrial membrane)
   Genes: CDS1

12376. CDP-diacylglycerol synthase (1-16:0, 2-18:1), mitochondrial membrane
   CTP + H+ + phosphatidate (1-16:0, 2-18:1) => diphosphate + CDP-diacylglycerol (1-16:0, 2-18:1)  (mitochondrial membrane)
   Genes: CDS1

12377. CDP-diacylglycerol synthase (1-16:0, 2-18:1), mitochondrial membrane
   diphosphate + CDP-diacylglycerol (1-16:0, 2-18:1) => CTP + H+ + phosphatidate (1-16:0, 2-18:1)  (mitochondrial membrane)
   Genes: CDS1

12378. CDP-diacylglycerol synthase (1-16:1, 2-18:1), mitochondrial membrane
   CTP + H+ + phosphatidate (1-16:1, 2-18:1) => diphosphate + CDP-diacylglycerol (1-16:1, 2-18:1)  (mitochondrial membrane)
   Genes: CDS1

12379. CDP-diacylglycerol synthase (1-16:1, 2-18:1), mitochondrial membrane
   diphosphate + CDP-diacylglycerol (1-16:1, 2-18:1) => CTP + H+ + phosphatidate (1-16:1, 2-18:1)  (mitochondrial membrane)
   Genes: CDS1

12380. phosphatidylglycerolphosphate synthase (1-16:1, 2-18:1), mitochondrial membrane
   CDP-diacylglycerol (1-16:1, 2-18:1) + glycerol 3-phosphate => H+ + CMP + 3-(3-sn-phosphatidyl)-sn-glycerol 1-phosphate (1-16:1, 2-18:1)  (mitochondrial membrane)
   Genes: PGS1

12381. PGP phosphatase (1-16:1, 2-18:1), mitochondrial membrane
   3-(3-sn-phosphatidyl)-sn-glycerol 1-phosphate (1-16:1, 2-18:1) + H2O => phosphate + phosphatidylglycerol (1-16:1, 2-18:1)  (mitochondrial membrane)
   Genes: GEP4

12382. CL synthase (1-16:0, 2-16:1, 3-16:1, 4-18:1), mitochondrial membrane
   CDP-diacylglycerol (1-16:0, 2-16:1) + phosphatidylglycerol (1-16:1, 2-18:1) => H+ + CMP + cardiolipin (1-16:0, 2-16:1, 3-16:1, 4-18:1)  (mitochondrial membrane)
   Genes: CRD1

12383. CL (1-16:0, 2-16:1, 3-16:1, 4-18:1) phospholipase (1-position), mitochondrial membrane
   H2O + cardiolipin (1-16:0, 2-16:1, 3-16:1, 4-18:1) => H+ + palmitate + monolysocardiolipin (2-16:1, 3-16:1, 4-18:1)  (mitochondrial membrane)
   Genes: CLD1

12384. MLCL (2-16:1, 3-16:1, 4-18:1):PC (1-16:0, 2-16:1) acyltransferase, mitochondrial membrane
   monolysocardiolipin (2-16:1, 3-16:1, 4-18:1) + phosphatidylcholine (1-16:0, 2-16:1) => cardiolipin (1-16:1, 2-16:1, 3-16:1, 4-18:1) + 1-acylglycerophosphocholine (16:0)  (mitochondrial membrane)
   Genes: TAZ1

12385. MLCL (2-16:1, 3-16:1, 4-18:1):PC (1-16:0, 2-16:1) acyltransferase, mitochondrial membrane
   cardiolipin (1-16:1, 2-16:1, 3-16:1, 4-18:1) + 1-acylglycerophosphocholine (16:0) => monolysocardiolipin (2-16:1, 3-16:1, 4-18:1) + phosphatidylcholine (1-16:0, 2-16:1)  (mitochondrial membrane)
   Genes: TAZ1

12386. MLCL (2-16:1, 3-16:1, 4-18:1):PC (1-16:1, 2-16:1) acyltransferase, mitochondrial membrane
   monolysocardiolipin (2-16:1, 3-16:1, 4-18:1) + phosphatidylcholine (1-16:1, 2-16:1) => cardiolipin (1-16:1, 2-16:1, 3-16:1, 4-18:1) + 1-acylglycerophosphocholine (16:1)  (mitochondrial membrane)
   Genes: TAZ1

12387. MLCL (2-16:1, 3-16:1, 4-18:1):PC (1-16:1, 2-16:1) acyltransferase, mitochondrial membrane
   cardiolipin (1-16:1, 2-16:1, 3-16:1, 4-18:1) + 1-acylglycerophosphocholine (16:1) => monolysocardiolipin (2-16:1, 3-16:1, 4-18:1) + phosphatidylcholine (1-16:1, 2-16:1)  (mitochondrial membrane)
   Genes: TAZ1

12388. MLCL (2-16:1, 3-16:1, 4-18:1):PC (1-18:0, 2-16:1) acyltransferase, mitochondrial membrane
   monolysocardiolipin (2-16:1, 3-16:1, 4-18:1) + phosphatidylcholine (1-18:0, 2-16:1) => cardiolipin (1-16:1, 2-16:1, 3-16:1, 4-18:1) + 1-acylglycerophosphocholine (18:0)  (mitochondrial membrane)
   Genes: TAZ1

12389. MLCL (2-16:1, 3-16:1, 4-18:1):PC (1-18:0, 2-16:1) acyltransferase, mitochondrial membrane
   cardiolipin (1-16:1, 2-16:1, 3-16:1, 4-18:1) + 1-acylglycerophosphocholine (18:0) => monolysocardiolipin (2-16:1, 3-16:1, 4-18:1) + phosphatidylcholine (1-18:0, 2-16:1)  (mitochondrial membrane)
   Genes: TAZ1

12390. MLCL (2-16:1, 3-16:1, 4-18:1):PC (1-18:1, 2-16:1) acyltransferase, mitochondrial membrane
   monolysocardiolipin (2-16:1, 3-16:1, 4-18:1) + phosphatidylcholine (1-18:1, 2-16:1) => cardiolipin (1-16:1, 2-16:1, 3-16:1, 4-18:1) + 1-acylglycerophosphocholine (18:1)  (mitochondrial membrane)
   Genes: TAZ1

12391. MLCL (2-16:1, 3-16:1, 4-18:1):PC (1-18:1, 2-16:1) acyltransferase, mitochondrial membrane
   cardiolipin (1-16:1, 2-16:1, 3-16:1, 4-18:1) + 1-acylglycerophosphocholine (18:1) => monolysocardiolipin (2-16:1, 3-16:1, 4-18:1) + phosphatidylcholine (1-18:1, 2-16:1)  (mitochondrial membrane)
   Genes: TAZ1

12392. MLCL (2-16:1, 3-16:1, 4-18:1):PC (1-16:0, 2-18:1) acyltransferase, mitochondrial membrane
   monolysocardiolipin (2-16:1, 3-16:1, 4-18:1) + phosphatidylcholine (1-16:0, 2-18:1) => cardiolipin (1-18:1, 2-16:1, 3-16:1, 4-18:1) + 1-acylglycerophosphocholine (16:0)  (mitochondrial membrane)
   Genes: TAZ1

12393. MLCL (2-16:1, 3-16:1, 4-18:1):PC (1-16:0, 2-18:1) acyltransferase, mitochondrial membrane
   cardiolipin (1-18:1, 2-16:1, 3-16:1, 4-18:1) + 1-acylglycerophosphocholine (16:0) => monolysocardiolipin (2-16:1, 3-16:1, 4-18:1) + phosphatidylcholine (1-16:0, 2-18:1)  (mitochondrial membrane)
   Genes: TAZ1

12394. MLCL (2-16:1, 3-16:1, 4-18:1):PC (1-16:1, 2-18:1) acyltransferase, mitochondrial membrane
   monolysocardiolipin (2-16:1, 3-16:1, 4-18:1) + phosphatidylcholine (1-16:1, 2-18:1) => cardiolipin (1-18:1, 2-16:1, 3-16:1, 4-18:1) + 1-acylglycerophosphocholine (16:1)  (mitochondrial membrane)
   Genes: TAZ1

12395. MLCL (2-16:1, 3-16:1, 4-18:1):PC (1-16:1, 2-18:1) acyltransferase, mitochondrial membrane
   cardiolipin (1-18:1, 2-16:1, 3-16:1, 4-18:1) + 1-acylglycerophosphocholine (16:1) => monolysocardiolipin (2-16:1, 3-16:1, 4-18:1) + phosphatidylcholine (1-16:1, 2-18:1)  (mitochondrial membrane)
   Genes: TAZ1

12396. MLCL (2-16:1, 3-16:1, 4-18:1):PC (1-18:0, 2-18:1) acyltransferase, mitochondrial membrane
   monolysocardiolipin (2-16:1, 3-16:1, 4-18:1) + phosphatidylcholine (1-18:0, 2-18:1) => cardiolipin (1-18:1, 2-16:1, 3-16:1, 4-18:1) + 1-acylglycerophosphocholine (18:0)  (mitochondrial membrane)
   Genes: TAZ1

12397. MLCL (2-16:1, 3-16:1, 4-18:1):PC (1-18:0, 2-18:1) acyltransferase, mitochondrial membrane
   cardiolipin (1-18:1, 2-16:1, 3-16:1, 4-18:1) + 1-acylglycerophosphocholine (18:0) => monolysocardiolipin (2-16:1, 3-16:1, 4-18:1) + phosphatidylcholine (1-18:0, 2-18:1)  (mitochondrial membrane)
   Genes: TAZ1

12398. MLCL (2-16:1, 3-16:1, 4-18:1):PC (1-18:1, 2-18:1) acyltransferase, mitochondrial membrane
   monolysocardiolipin (2-16:1, 3-16:1, 4-18:1) + phosphatidylcholine (1-18:1, 2-18:1) => cardiolipin (1-18:1, 2-16:1, 3-16:1, 4-18:1) + 1-acylglycerophosphocholine (18:1)  (mitochondrial membrane)
   Genes: TAZ1

12399. MLCL (2-16:1, 3-16:1, 4-18:1):PC (1-18:1, 2-18:1) acyltransferase, mitochondrial membrane
   cardiolipin (1-18:1, 2-16:1, 3-16:1, 4-18:1) + 1-acylglycerophosphocholine (18:1) => monolysocardiolipin (2-16:1, 3-16:1, 4-18:1) + phosphatidylcholine (1-18:1, 2-18:1)  (mitochondrial membrane)
   Genes: TAZ1

12400. MLCL (2-16:1, 3-16:0, 4-16:1):PC (1-18:1, 2-18:1) acyltransferase, mitochondrial membrane
   monolysocardiolipin (2-16:1, 3-16:0, 4-16:1) + phosphatidylcholine (1-18:1, 2-18:1) => cardiolipin (1-18:1, 2-16:1, 3-16:0, 4-16:1) + 1-acylglycerophosphocholine (18:1)  (mitochondrial membrane)
   Genes: TAZ1

12401. CL (1-18:1, 2-16:1, 3-16:0, 4-16:1) phospholipase (3-position), mitochondrial membrane
   H2O + cardiolipin (1-18:1, 2-16:1, 3-16:0, 4-16:1) => H+ + palmitate + monolysocardiolipin (1-18:1, 2-16:1, 4-16:1)  (mitochondrial membrane)
   Genes: CLD1

12402. MLCL (1-18:1, 2-16:1, 4-16:1):PC (1-16:0, 2-16:1) acyltransferase, mitochondrial membrane
   monolysocardiolipin (1-18:1, 2-16:1, 4-16:1) + phosphatidylcholine (1-16:0, 2-16:1) => cardiolipin (1-18:1, 2-16:1, 3-16:1, 4-16:1) + 1-acylglycerophosphocholine (16:0)  (mitochondrial membrane)
   Genes: TAZ1

12403. MLCL (2-16:1, 3-16:1, 4-16:1):PC (1-16:0, 2-18:1) acyltransferase, mitochondrial membrane
   cardiolipin (1-18:1, 2-16:1, 3-16:1, 4-16:1) + 1-acylglycerophosphocholine (16:0) => monolysocardiolipin (2-16:1, 3-16:1, 4-16:1) + phosphatidylcholine (1-16:0, 2-18:1)  (mitochondrial membrane)
   Genes: TAZ1

12404. MLCL (2-16:1, 3-16:1, 4-16:1):PC (1-16:0, 2-16:1) acyltransferase, mitochondrial membrane
   monolysocardiolipin (2-16:1, 3-16:1, 4-16:1) + phosphatidylcholine (1-16:0, 2-16:1) => cardiolipin (1-16:1, 2-16:1, 3-16:1, 4-16:1) + 1-acylglycerophosphocholine (16:0)  (mitochondrial membrane)
   Genes: TAZ1

12405. MLCL (2-16:1, 3-16:1, 4-16:1):PC (1-16:0, 2-16:1) acyltransferase, mitochondrial membrane
   cardiolipin (1-16:1, 2-16:1, 3-16:1, 4-16:1) + 1-acylglycerophosphocholine (16:0) => monolysocardiolipin (2-16:1, 3-16:1, 4-16:1) + phosphatidylcholine (1-16:0, 2-16:1)  (mitochondrial membrane)
   Genes: TAZ1

12406. MLCL (2-16:1, 3-16:1, 4-16:1):PC (1-16:1, 2-16:1) acyltransferase, mitochondrial membrane
   monolysocardiolipin (2-16:1, 3-16:1, 4-16:1) + phosphatidylcholine (1-16:1, 2-16:1) => cardiolipin (1-16:1, 2-16:1, 3-16:1, 4-16:1) + 1-acylglycerophosphocholine (16:1)  (mitochondrial membrane)
   Genes: TAZ1

12407. MLCL (2-16:1, 3-16:1, 4-16:1):PC (1-16:1, 2-16:1) acyltransferase, mitochondrial membrane
   cardiolipin (1-16:1, 2-16:1, 3-16:1, 4-16:1) + 1-acylglycerophosphocholine (16:1) => monolysocardiolipin (2-16:1, 3-16:1, 4-16:1) + phosphatidylcholine (1-16:1, 2-16:1)  (mitochondrial membrane)
   Genes: TAZ1

12408. MLCL (2-16:1, 3-16:1, 4-16:1):PC (1-18:0, 2-16:1) acyltransferase, mitochondrial membrane
   monolysocardiolipin (2-16:1, 3-16:1, 4-16:1) + phosphatidylcholine (1-18:0, 2-16:1) => cardiolipin (1-16:1, 2-16:1, 3-16:1, 4-16:1) + 1-acylglycerophosphocholine (18:0)  (mitochondrial membrane)
   Genes: TAZ1

12409. MLCL (2-16:1, 3-16:1, 4-16:1):PC (1-18:0, 2-16:1) acyltransferase, mitochondrial membrane
   cardiolipin (1-16:1, 2-16:1, 3-16:1, 4-16:1) + 1-acylglycerophosphocholine (18:0) => monolysocardiolipin (2-16:1, 3-16:1, 4-16:1) + phosphatidylcholine (1-18:0, 2-16:1)  (mitochondrial membrane)
   Genes: TAZ1

12410. MLCL (2-16:1, 3-16:1, 4-16:1):PC (1-18:1, 2-16:1) acyltransferase, mitochondrial membrane
   monolysocardiolipin (2-16:1, 3-16:1, 4-16:1) + phosphatidylcholine (1-18:1, 2-16:1) => cardiolipin (1-16:1, 2-16:1, 3-16:1, 4-16:1) + 1-acylglycerophosphocholine (18:1)  (mitochondrial membrane)
   Genes: TAZ1

12411. MLCL (2-16:1, 3-16:1, 4-16:1):PC (1-18:1, 2-16:1) acyltransferase, mitochondrial membrane
   cardiolipin (1-16:1, 2-16:1, 3-16:1, 4-16:1) + 1-acylglycerophosphocholine (18:1) => monolysocardiolipin (2-16:1, 3-16:1, 4-16:1) + phosphatidylcholine (1-18:1, 2-16:1)  (mitochondrial membrane)
   Genes: TAZ1

12412. MLCL (2-16:1, 3-16:1, 4-16:1):PC (1-16:0, 2-18:1) acyltransferase, mitochondrial membrane
   monolysocardiolipin (2-16:1, 3-16:1, 4-16:1) + phosphatidylcholine (1-16:0, 2-18:1) => cardiolipin (1-18:1, 2-16:1, 3-16:1, 4-16:1) + 1-acylglycerophosphocholine (16:0)  (mitochondrial membrane)
   Genes: TAZ1

12413. MLCL (2-16:1, 3-16:1, 4-16:1):PC (1-16:1, 2-18:1) acyltransferase, mitochondrial membrane
   cardiolipin (1-18:1, 2-16:1, 3-16:1, 4-16:1) + 1-acylglycerophosphocholine (16:1) => monolysocardiolipin (2-16:1, 3-16:1, 4-16:1) + phosphatidylcholine (1-16:1, 2-18:1)  (mitochondrial membrane)
   Genes: TAZ1

12414. MLCL (2-16:1, 3-16:1, 4-16:1):PC (1-16:1, 2-18:1) acyltransferase, mitochondrial membrane
   monolysocardiolipin (2-16:1, 3-16:1, 4-16:1) + phosphatidylcholine (1-16:1, 2-18:1) => cardiolipin (1-18:1, 2-16:1, 3-16:1, 4-16:1) + 1-acylglycerophosphocholine (16:1)  (mitochondrial membrane)
   Genes: TAZ1

12415. MLCL (2-16:1, 3-16:1, 4-16:1):PC (1-18:0, 2-18:1) acyltransferase, mitochondrial membrane
   cardiolipin (1-18:1, 2-16:1, 3-16:1, 4-16:1) + 1-acylglycerophosphocholine (18:0) => monolysocardiolipin (2-16:1, 3-16:1, 4-16:1) + phosphatidylcholine (1-18:0, 2-18:1)  (mitochondrial membrane)
   Genes: TAZ1

12416. MLCL (2-16:1, 3-16:1, 4-16:1):PC (1-18:0, 2-18:1) acyltransferase, mitochondrial membrane
   monolysocardiolipin (2-16:1, 3-16:1, 4-16:1) + phosphatidylcholine (1-18:0, 2-18:1) => cardiolipin (1-18:1, 2-16:1, 3-16:1, 4-16:1) + 1-acylglycerophosphocholine (18:0)  (mitochondrial membrane)
   Genes: TAZ1

12417. MLCL (2-16:1, 3-16:1, 4-16:1):PC (1-18:1, 2-18:1) acyltransferase, mitochondrial membrane
   cardiolipin (1-18:1, 2-16:1, 3-16:1, 4-16:1) + 1-acylglycerophosphocholine (18:1) => monolysocardiolipin (2-16:1, 3-16:1, 4-16:1) + phosphatidylcholine (1-18:1, 2-18:1)  (mitochondrial membrane)
   Genes: TAZ1